output_orthofinder_from_IAI1 (PaulineGHG/aucomana): Reactions with no subsystem (part 1 of 3)
Organism: an organism or community that the file does not name
481 reactions and 455 genes.

1. bifunctional GDP-fucose synthetase: GDP-4-dehydro-6-deoxy-D-mannose epimerase and GDP-4-dehydro-6-L-deoxygalactose reductase
   GDP-4-dehydro-α-D-rhamnose + NADPH + H+ => GDP-β-L-fucose + NADP+  (cytosol)
   Genes: (SF2115) or (SF2114)

2. anaerobic ribonucleoside-triphosphate reductase
   a ribonucleoside triphosphate + a reduced thioredoxin => a 2'-deoxyribonucleoside 5'-triphosphate + an oxidized thioredoxin + H2O  (cytosol)
   Genes: SF4252

3. putative DNA polymerase from bacteriophage origin
   a 2'-deoxyribonucleoside 5'-triphosphate + a deoxyribonucleic acid => diphosphate + a deoxyribonucleic acid  (cytosol)
   Genes: (SF0055) or (SF0174) or (SF1103) or (SF4230) or (SF1853) or (SF4403) or (SF3934) or (SF1172) or (SF3763) or (SF0279) or (SF1173) or (SF3934) or (SF0200) or (SF0415) or (SF0641)

4. exonuclease I
   a deoxyribonucleic acid + H2O => a deoxyribonucleic acid + a 2'-deoxyribonucleoside 5'-monophosphate  (cytosol)
   Genes: SF2070

5. putative DNA polymerase from bacteriophage origin
   a 2'-deoxyribonucleoside 5'-triphosphate + a deoxyribonucleic acid => a deoxyribonucleic acid + 2 phosphate  (cytosol)
   Genes: (SF0055) or (SF1103) or (SF4230) or (SF1853) or (SF4403) or (SF3934) or (SF3763) or (SF0279) or (SF0174) or (SF3934) or (SF0200) or (SF0415) or (SF0641)

6. DNA polymerase III, chi subunit
   a deoxyribonucleic acid + H2O => a 2'-deoxyribonucleoside 5'-monophosphate  (cytosol)
   Genes: (SF1103) or (SF4230) or (SF1853) or (SF4403) or (SF0279) or (SF0200) or (SF0641)

7. putative oxidoreductase with FAD/NAD(P)-binding domain
   a reduced electron-transfer flavoprotein + ubiquinone-6 => an oxidized electron-transfer flavoprotein + ubiquinol-6 + H+  (cytosol)
   Genes: SF0040

8. trimethylamine N-oxide reductase system III, catalytic subunit
   trimethylamine N-oxide + 2 a reduced c-type cytochrome + 3 H+ => trimethylamine + 2 an oxidized c-type cytochrome + H2O  (cytosol)
   Genes: SF1913

9. lipoamide dehydrogenase, E3 component is part of three enzyme complexes
   a [lipoyl-carrier protein]-N6-[(R)-dihydrolipoyl]-L-lysine + NAD+ => a [lipoyl-carrier protein]-N6-[(R)-lipoyl]-L-lysine + NADH + H+  (cytosol)
   Genes: SF0113

10. methionine sulfoxide reductase B
   a protein-L-methionine-(R)-S-oxide + a reduced thioredoxin => a [protein]-L-methionine + an oxidized thioredoxin + H2O  (cytosol)
   Genes: SF1445

11. methyltransferase
   S-adenosyl-L-methionine + an adenine in DNA => S-adenosyl-L-homocysteine + an N6-methyladenine in DNA + H+  (cytosol)
   Genes: (SF3405) or (SF3300)

12. L-isoaspartate protein carboxylmethyltransferase type II
   S-adenosyl-L-methionine + a [protein]-L-β-isoaspartate => S-adenosyl-L-homocysteine + a protein L-β-isoaspartate α-methyl ester  (cytosol)
   Genes: SF2766

13. acetylase for 30S ribosomal subunit protein S18
   acetyl-CoA + an N-terminal L-alanyl-[S18 protein of 30S ribosome] => CoA + H+ + an N-terminal N-acetyl-L-alanyl-[S18 protein of 30S ribosome]  (cytosol)
   Genes: (SF4404) or (SF1072)

14. fused PTS enzyme: PEP-protein phosphotransferase (enzyme I); GAF domain containing protein
   phosphoenolpyruvate + an [HPr]-L-histidine => pyruvate + an [HPr protein]-Nπ-phospho-L-histidine  (cytosol)
   Genes: (SF2471) or (SF2839)

15. pyruvate:thiamin diphosphate acetaldehydetransferase (decarboxylating)
   H+ + pyruvate + thiamine diphosphate => CO2 + 2-(α-hydroxyethyl)thiamine diphosphate  (cytosol)
   Genes: (SF0112) or (SF0111)

16. 2-(α-hydroxyethyl)-TPP:[dihydrolipoyllysine-residue acetyltransferase]-lipoyllysine acetyltransferase
   2-(α-hydroxyethyl)thiamine diphosphate + a [pyruvate dehydrogenase E2 protein] N6-lipoyl-L-lysine => a [pyruvate dehydrogenase E2 protein] N6-S-acetyldihydrolipoyl-L-lysine + thiamine diphosphate  (cytosol)
   Genes: (SF0112) or (SF0111)

17. bifunctional thiamin pyrimidine pyrophosphate hydrolase and thiamin pyrophosphate hydrolase
   thiamine diphosphate + H2O <=> H+ + thiamine phosphate + phosphate  (cytosol)
   Genes: SF1153

18. biotin synthase
   2 S-adenosyl-L-methionine + dethiobiotin + a sulfurated + 2 a reduced [2Fe-2S] ferredoxin => an unsulfurated + biotin + 2 5'-deoxyadenosine + 2 L-methionine + 2 an oxidized [2Fe-2S] ferredoxin  (cytosol)
   Genes: SF0724

19. bifunctional biotin-[acetylCoA carboxylase] holoenzyme synthetase and DNA-binding transcriptional repressor, bio-5'-AMP-binding
   biotin + ATP + H+ => biotinyl-5'-adenylate + diphosphate  (cytosol)
   Genes: SF4051

20. bifunctional biotin-[acetylCoA carboxylase] holoenzyme synthetase and DNA-binding transcriptional repressor, bio-5'-AMP-binding
   a [biotin carboxyl-carrier protein]-L-lysine + biotinyl-5'-adenylate => a [biotin carboxyl-carrier protein]-N6-biotinyl-L-lysine + AMP + 2 H+  (cytosol)
   Genes: SF4051

21. cystathionine gamma-synthase, PLP-dependent
   O-succinyl-L-homoserine + methanethiol <=> L-methionine + succinate + H+  (cytosol)
   Genes: SF4017

22. fused acetylglutamate kinase homolog (inactive); amino acid N-acetyltransferase
   L-methionine + acetyl-CoA => N-acetyl-L-methionine + CoA + H+  (cytosol)
   Genes: SF2829

23. fumarate reductase (anaerobic)
   caldariellaquinone + succinate => caldariellaquinol + fumarate  (cytosol)
   Genes: (SF4311) or (SF4312) or (SF0573) or (SF0574)

24. fumarate reductase (anaerobic)
   menaquinone-9 + succinate => menaquinol-9 + fumarate  (cytosol)
   Genes: (SF0574) or (SF4311) or (SF4309) or (SF4312) or (SF0573) or (SF4310)

25. cytochrome bd-II oxidase
   2 menaquinol-9 [cytosol] + dioxygen [extracellular] => 2 menaquinone-9 [cytosol] + 2 H2O [extracellular]
   Genes: (SF0981) or (SF0980)

26. fumarate reductase (anaerobic)
   menaquinone-9 [cytosol] + 2 H+ [extracellular] + succinate [cytosol] => menaquinol-9 [cytosol] + fumarate [cytosol] + 2 H+ [cytosol]
   Genes: (SF4311) or (SF4312) or (SF0573) or (SF0574)

27. sn-glycerol-3-phosphate dehydrogenase, aerobic, FAD/NAD(P)-binding
   menaquinone-9 + sn-glycerol 3-phosphate => menaquinol-9 + glycerone phosphate  (cytosol)
   Genes: (SF2325) or (SF3448) or (SF2323)

28. methylglyoxal synthase
   glycerone phosphate => methylglyoxal + phosphate  (cytosol)
   Genes: SF0965

29. fructose-bisphosphate aldolase, class II
   D-sedoheptulose 1-phosphate <=> glycerone phosphate + D-erythrose  (cytosol)
   Genes: (SF2910) or (SF2159)

30. respiratory NADH dehydrogenase 2/cupric reductase
   menaquinone-9 [cytosol] + 5 H+ [cytosol] + NADH [cytosol] => 4 H+ [extracellular] + menaquinol-9 [cytosol] + NAD+ [cytosol]
   Genes: (SF2361) or (SF1113) or (SF2357) or (SF2362) or (SF2359) or (SF2360) or (SF2363)

31. cystathionine gamma-synthase, PLP-dependent
   O-succinyl-L-homoserine + hydrogen sulfide <=> H+ + L-homocysteine + succinate  (cytosol)
   Genes: SF4017

32. homocysteine-N5-methyltetrahydrofolate transmethylase, B12-dependent
   methylcob(III)alamin-[methionine synthase] + L-homocysteine => cob(I)alamin-[methionine synthase] + L-methionine + H+  (cytosol)
   Genes: SF4085

33. homocysteine-N5-methyltetrahydrofolate transmethylase, B12-dependent
   a 5-methyltetrahydrofolate + cob(I)alamin-[methionine synthase] + H+ => a tetrahydrofolate + methylcob(III)alamin-[methionine synthase]  (cytosol)
   Genes: SF4085

34. fumarate reductase (anaerobic)
   succinate + ubiquinone-6 => ubiquinol-6 + fumarate  (cytosol)
   Genes: (SF4311) or (SF4312) or (SF0573) or (SF0574)

35. citrate lyase, citrate-ACP transferase (alpha) subunit
   acetyl-CoA + citrate <=> acetate + (3S)-citryl-CoA  (cytosol)
   Genes: SF0532

36. ribonuclease II
   RNase II degradation substrate mRNA + H2O => a nucleoside 5'-monophosphate  (cytosol)
   Genes: SF1291

37. oligoribonuclease
   a double-stranded oligonucleotide + H2O => a nucleoside 5'-monophosphate  (cytosol)
   Genes: SF4319

38. ribonuclease D
   a tRNA precursor + H2O => a tRNA + a nucleoside 5'-monophosphate  (cytosol)
   Genes: SF1424

39. putative DNase
   a double stranded DNA + H2O => a 5'-phosphooligonucleotide  (cytosol)
   Genes: (SF2936) or (SF4410)

40. endonuclease RUS; DLP12 prophage
   DNA combined with exogenous DNA to form a recombinational junction + H2O => resolution of recombinational junction formation of two intact strands  (cytosol)
   Genes: (SF1873) or (SF1870) or (SF2040 and SF1899) or (SF1871) or (SF2940)

41. binuclear zinc phosphodiesterase
   a tRNA precursor + H2O => mature tRNA + a single-stranded oligoribonucleotide  (cytosol)
   Genes: SF2347

42. RNase III
   RNase III mRNA processing substrate + 2 H2O => RNase III processing product mRNA + 2 an mRNA fragment  (cytosol)
   Genes: (SF2629) or (SF1424)

43. ribonuclease HII, degrades RNA of DNA-RNA hybrids
   a RNA-DNA hybrid + H2O => DNA + a nucleoside 5'-monophosphate  (cytosol)
   Genes: (SF0173) or (SF0201)

44. cyclic 3',5'-adenosine monophosphate phosphodiesterase
   a nucleoside cyclic 3',5'-monophosphate + H2O => a nucleoside 5'-monophosphate + H+  (cytosol)
   Genes: (SF3097) or (SF3072)

45. Neopullulanase
   pullulan + H2O => panose  (cytosol)
   Genes: SF0340

46. cryptic beta-D-galactosidase, alpha subunit
   a β-D-galactoside + H2O => a non galactosylated galactose acceptor + Galactose  (cytosol)
   Genes: SF3116

47. alpha-galactosidase, NAD(P)-binding
   a globotriosylceramide + H2O => a lactosylceramide + Galactose  (cytosol)
   Genes: SF4104

48. beta N-acetyl-glucosaminidase
   an N-acetyl-β-D-hexosaminide + H2O => an N-acetyl-β-D-hexosamine + an alcohol  (cytosol)
   Genes: SF1111

49. 3-methyl-adenine DNA glycosylase II
   an alkylated DNA + H2O => a DNA containing an apurinic/apyrimidinic site + an alkylated nucleobase  (cytosol)
   Genes: SF2133

50. endonuclease V
   a DNA containing an apurinic/apyrimidinic site + H2O => a 2'-deoxyribonucleoside 5'-monophosphate + H+  (cytosol)
   Genes: SF4070

51. DNA glycosylase and apyrimidinic (AP) lyase (endonuclease III)
   a DNA containing an apurinic/apyrimidinic site => a 3'-terminal unsaturated sugar + a 5'-phospho-[DNA] + H+  (cytosol)
   Genes: SF1658

52. DNA ligase, NAD(+)-dependent
   a [DNA]-3'-hydroxyl + a 5'-phospho-[DNA] + NAD+ => a deoxyribonucleic acid + AMP + β-nicotinamide D-ribonucleotide + H+  (cytosol)
   Genes: SF2466

53. DNA ligase, NAD(+)-dependent
   a [DNA ligase]-N6-(5'-adenylyl)-L-lysine + a 5'-phospho-[DNA] + 2 H+ => an adenosine-5'-diphospho-5'-[DNA] + a [DNA ligase]-L-lysine  (cytosol)
   Genes: SF2466

54. DNA ligase, NAD(+)-dependent
   an adenosine-5'-diphospho-5'-[DNA] + a [DNA]-3'-hydroxyl => a deoxyribonucleic acid + AMP + H+  (cytosol)
   Genes: SF2466

55. DNA ligase, NAD(+)-dependent
   NAD+ + a [DNA ligase]-L-lysine => a [DNA ligase]-N6-(5'-adenylyl)-L-lysine + β-nicotinamide D-ribonucleotide + 2 H+  (cytosol)
   Genes: SF2466

56. formamidopyrimidine/5-formyluracil/ 5-hydroxymethyluracil DNA glycosylase
   a ring-opened 7-methylguanine in DNA + H2O => 2,6-diamino-4-hydroxy-5-(N-methyl)formamidopyrimidine + a 5'-phospho-[DNA] + a [DNA]-nucleotide-3'-phosphate + 4-oxo-2-pentenal + 2 H+  (cytosol)
   Genes: SF3674

57. proline aminopeptidase P II
   H2O + a peptide with an N-terminal Xaa-L-proline => H+ + a proteinogenic amino acid + a peptide with an N-terminal L-proline  (cytosol)
   Genes: (SF2894) or (SF4229)

58. methionine aminopeptidase
   a peptide with an N-terminal L-methionine + H2O => L-methionine + a peptide  (cytosol)
   Genes: SF0158

59. aminopeptidase N
   a peptide with an N-terminal L-alanine + H2O => L-alanine + a peptide  (cytosol)
   Genes: SF0929

60. gamma-glutamate-cysteine ligase
   L-glutamate + L-alanine + ATP => γ-L-glutamyl-D-alanine + ADP + phosphate + H+  (cytosol)
   Genes: (SF2715) or (SF0488)

61. glutathione synthetase
   glycine + γ-L-glutamyl-D-alanine + ATP => norophthalmate + ADP + phosphate + H+  (cytosol)
   Genes: SF2938

62. peptidase T
   a tripeptide + H2O => a proteinogenic amino acid + a dipeptide  (cytosol)
   Genes: SF1129

63. aminopeptidase B
   a peptide with an N-terminal L-arginine + H2O => L-arginine + a peptide  (cytosol)
   Genes: SF2570

64. proline aminopeptidase P II
   a peptide with an N-terminal Xaa-L-proline + H2O => a proteinogenic amino acid + a peptide with an N-terminal L-proline + H+  (cytosol)
   Genes: SF2894

65. (alpha)-aspartyl dipeptidase
   a dipetide with an N-terminal L-aspartate + H2O => L-aspartate + a proteinogenic amino acid  (cytosol)
   Genes: SF4087

66. proline dipeptidase
   a dipeptide with a C-terminal L-proline + H2O => a proteinogenic amino acid + L-proline  (cytosol)
   Genes: SF3923

67. dipeptidyl carboxypeptidase II
   a peptidyl-dipeptidase Dcp substrate + H2O => a peptide + a dipeptide  (cytosol)
   Genes: SF1557

68. L,D-carboxypeptidase A
   H2O + N-acetyl-D-glucosaminyl-N-acetylmuramoyl-L-alanyl-D-glutamyl-6-carboxy-L-lysyl-D-alanine => N-acetyl-D-glucosaminyl-N-acetylmuramoyl-L-alanyl-D-glutamyl-6-carboxy-L-lysine + D-alanine  (cytosol)
   Genes: SF1182

69. isoaspartyl dipeptidase
   a [peptide] with N-terminal β aspartate + H2O => L-aspartate + a peptide  (cytosol)
   Genes: SF4190

70. putative intramembrane serine protease
   H2O + type-1 transmembrane proteins => cleaved type-1 transmembrane proteins  (cytosol)
   Genes: SF3446

71. protease II
   an oligopeptide + H2O => 2 a peptide  (cytosol)
   Genes: SF1856

72. DNA-binding transcriptional repressor of SOS regulon
   H2O + repressor LexA => cleaved repressor LexA  (cytosol)
   Genes: SF4162

73. leader peptidase (signal peptidase I)
   a peptide with a leader sequence + H2O => a peptide + a leader sequence  (cytosol)
   Genes: SF2630

74. O-sialoglycoprotein endopeptidase
   a O-sialoglycoprotein + H2O => 2 a peptide + 2 H+  (cytosol)
   Genes: SF3105

75. oligopeptidase A
   H2O + an oligopeptide => 2 a peptide  (cytosol)
   Genes: SF3529

76. peptide deformylase
   H2O + an N-formyl-L-methionylaminoacyl-tRNA => a L-methionylaminoacyl-tRNA + formate + H+  (cytosol)
   Genes: SF3318

77. anaerobic ribonucleoside-triphosphate reductase
   formate + a ribonucleoside triphosphate + H+ => a 2'-deoxyribonucleoside 5'-triphosphate + CO2 + H2O  (cytosol)
   Genes: SF4252

78. peptide deformylase
   a [protein] N-terminal-formyl-L-methionine + H2O => an N-terminal L-methionyl-[protein] + formate  (cytosol)
   Genes: SF3318

79. diadenosine tetraphosphatase
   H2O + P1,P4-bis(5'-adenosyl) tetraphosphate => 2 H+ + 2 ADP  (cytosol)
   Genes: SF0046

80. magnesium transporter
   a phospholipid [extracellular] + ATP [cytosol] + H2O [cytosol] => a phospholipid [cytosol] + ADP [cytosol] + phosphate [cytosol] + H+ [cytosol]
   Genes: SF4248

81. zinc, cobalt and lead efflux system
   Cd2+ [cytosol] + ATP [cytosol] + H2O [cytosol] => Cd2+ [extracellular] + ADP [cytosol] + phosphate [cytosol] + H+ [cytosol]
   Genes: SF3487

82. vitamin B12 transporter subunit : ATP-binding component of ABC superfamily
   a Coα-[α-(5,6-dimethylbenzimidazolyl)]-cobamide [extracellular] + H2O [cytosol] + ATP [cytosol] => a Coα-[α-(5,6-dimethylbenzimidazolyl)]-cobamide [cytosol] + phosphate [cytosol] + ADP [cytosol]
   Genes: SF1522

83. alpha-dehydro-beta-deoxy-D-glucarate aldolase
   (2S,3S)-2,3-dihydroxy-5-oxohexanedioate => pyruvate + tartronate semialdehyde  (cytosol)
   Genes: SF4379

84. putative N-acetylmannosamine-6-P epimerase
   an N-acyl-D-glucosamine 6-phosphate <=> an N-acyl-α-D-mannosamine 6-phosphate  (cytosol)
   Genes: SF3259

85. putative N-acetylmannosamine kinase
   an N-acyl-D-mannosamine + ATP <=> an N-acyl-α-D-mannosamine 6-phosphate + ADP + H+  (cytosol)
   Genes: SF3258

86. protein disulfide isomerase II
   a protein with incorrect disulfide bonds => a protein with correct disulfide bonds  (cytosol)
   Genes: (SF3931) or (SF2879) or (SF0523)

87. DNA topoisomerase III
   a double stranded DNA + ATP => a negatively supercoiled DNA + ADP + phosphate  (cytosol)
   Genes: (SF3765) or (SF1276) or (SF2311) or (SF1460)

88. DNA topoisomerase I, omega subunit
   a negatively supercoiled DNA => a relaxed DNA  (cytosol)
   Genes: (SF3315) or (SF3070) or (SF1276) or (SF3063) or (SF1460)

89. cryptic 6-phospho-beta-glucosidase
   D-cellobiose 6'-phosphate + H2O => D-glucopyranose 6-phosphate + D-glucopyranose  (cytosol)
   Genes: (SF2887) or (SF1494)

90. phosphoglucomutase
   α-glucose 1,6-bisphosphate + a phosphoglucomutase <=> D-glucopyranose 6-phosphate + a phosphorylated phosphoglucomutase  (cytosol)
   Genes: SF0605

91. phosphoglucomutase
   a phosphorylated phosphoglucomutase + α-D-glucopyranose 1-phosphate <=> α-glucose 1,6-bisphosphate + a phosphoglucomutase  (cytosol)
   Genes: SF0605

92. 4-alpha-glucanotransferase (amylomaltase)
   D-glucopyranose + maltopentaose <=> maltotetraose + maltose  (cytosol)
   Genes: SF3439

93. 4-alpha-glucanotransferase (amylomaltase)
   maltohexaose + D-glucopyranose <=> maltopentaose + maltose  (cytosol)
   Genes: SF3439

94. putative alpha-glucosidase
   maltopentaose + H2O => maltotetraose + D-glucopyranose  (cytosol)
   Genes: (SF3696) or (SF0340) or (SF3950)

95. phosphate transporter subunit; ATP-binding component of ABC superfamily
   ATP [cytosol] + phosphate [extracellular] + H2O [cytosol] => ADP [cytosol] + 2 phosphate [cytosol] + H+ [cytosol]
   Genes: SF3730

96. vitamin B12 transporter subunit : ATP-binding component of ABC superfamily
   ATP [cytosol] + cob(I)alamin [extracellular] + H2O [cytosol] => ADP [cytosol] + phosphate [cytosol] + cob(I)alamin [cytosol] + H+ [cytosol]
   Genes: SF1522

97. acetyl esterase
   H2O + an acetyl ester => an alcohol + acetate + H+  (cytosol)
   Genes: (SF3435) or (SF0421)

98. acyl-CoA thioesterase II
   an acyl-CoA + H2O => CoA + a carboxylate + H+  (cytosol)
   Genes: (SF0397) or (SF0561)

99. acylphosphatase
   H2O + an acyl phosphate => phosphate + a carboxylate + H+  (cytosol)
   Genes: SF0969

100. adenylate cyclase
   ATP => cyclic-AMP + diphosphate  (cytosol)
   Genes: (SF3878) or (SF3095)

101. cyclic 3',5'-adenosine monophosphate phosphodiesterase
   cyclic-AMP + H2O => H+ + AMP  (cytosol)
   Genes: SF3072

102. bacterial alkaline phosphatase
   a phosphate monoester + H2O => an alcohol + phosphate  (cytosol)
   Genes: SF0230

103. putative synthetase/amidase
   a monocarboxylic acid amide + H2O => a monocarboxylate + ammonium  (cytosol)
   Genes: (SF4339) or (SF0655)

104. peptidyl-tRNA hydrolase
   H2O + an N-modified aminoacyl-[tRNA] => an N-modified amino acid + H+ + an uncharged tRNA  (cytosol)
   Genes: SF1207

105. putative sulfatase
   an aryl sulfate + H2O => a phenol + sulfate + H+  (cytosol)
   Genes: SF1726

106. carbonic anhydrase
   carbonic acid <=> H2O + CO2  (cytosol)
   Genes: SF0123

107. 4-hydroxyphenylacetate degradation bifunctional isomerase/decarboxylase
   H+ + (3E,5R)-5-carboxy-2-oxohept-3-enedioate <=> (2Z,4Z)-2-hydroxyhepta-2,4-dienedioate + CO2  (cytosol)
   Genes: SF4384

108. 4-hydroxyphenylacetate degradation bifunctional isomerase/decarboxylase
   (2Z,4Z)-2-hydroxyhepta-2,4-dienedioate => (4Z)-2-oxohept-4-enedioate  (cytosol)
   Genes: SF4384

109. carboxylesterase of pimeloyl-CoA synthesis
   a carboxylic ester + H2O => an alcohol + a carboxylate + H+  (cytosol)
   Genes: SF3435

110. CDP-diacylglycerol phosphotidylhydrolase
   a CDP-diacylglycerol + H2O => a 1,2-diacyl-sn-glycerol 3-phosphate + CMP + 2 H+  (cytosol)
   Genes: SF3996

111. putative acetyltransferase
   chloramphenicol + acetyl-CoA => chloramphenicol 3-acetate + CoA  (cytosol)
   Genes: SF1773

112. citrate lyase
   citrate => oxaloacetate + acetate  (cytosol)
   Genes: (SF0534) or (SF0532) or (SF0533)

113. multifunctional 2-keto-3-deoxygluconate 6-phosphate aldolase and 2-keto-4-hydroxyglutarate aldolase and oxaloacetate decarboxylase
   oxaloacetate [cytosol] + H+ [cytosol] + 2 Na+ [cytosol] => pyruvate [cytosol] + CO2 [cytosol] + 2 Na+ [extracellular]
   Genes: SF1860

114. citrate synthase
   glycolyl-CoA + H2O + oxaloacetate => 1,2-dihydroxypropane-1,2,3-tricarboxylate + CoA + H+  (cytosol)
   Genes: SF0577

115. 2':3'-cyclic-nucleotide 2'-phosphodiesterase
   H2O + a ribonucleoside 2',3'-cyclic phosphate => a ribonucleoside 3'-phosphate + H+  (cytosol)
   Genes: SF4273

116. uridine/cytidine kinase
   cytidine + GTP => H+ + CMP + GDP  (cytosol)
   Genes: SF2130

117. cytochrome C peroxidase (cpp-like)
   hydrogen peroxide + 2 a reduced c-type cytochrome + 2 H+ => 2 H2O + 2 an oxidized c-type cytochrome  (cytosol)
   Genes: SF3593

118. D-cysteine desulfhydrase, PLP-dependent
   H2O + D-cysteine => ammonium + pyruvate + hydrogen sulfide  (cytosol)
   Genes: SF1962

119. 2,4-dienoyl-CoA reductase, NADH and FMN-linked
   (2E,4Z)-deca-2,4-dienoyl-CoA + NADPH + H+ => (2E)-dec-2-enoyl-CoA + NADP+  (cytosol)
   Genes: SF3121

120. pyruvate dehydrogenase, dihydrolipoyltransacetylase component E2
   acetyl-CoA + dihydrolipoamide => CoA + S-acetyldihydrolipoamide  (cytosol)
   Genes: SF0112

121. DNA cytosine methylase
   S-adenosyl-L-methionine + a cytosine in DNA => a 5-methylcytosine in DNA + S-adenosyl-L-homocysteine + H+  (cytosol)
   Genes: SF2005

122. D-serine ammonia-lyase
   D-serine => pyruvate + ammonium  (cytosol)
   Genes: SF2433

123. broad specificity 5'(3')-nucleotidase and polyphosphatase
   a polyphosphate + H2O <=> an oligophosphate  (cytosol)
   Genes: SF2767

124. carboxylesterase of pimeloyl-CoA synthesis
   a long-chain acyl ethyl ester + H2O => a long-chain fatty acid + ethanol + H+  (cytosol)
   Genes: SF3435

125. gamma-glutamyltranspeptidase
   an amino acid + a 5-L-glutamyl-[peptide] => an α-(5-L-glutamyl)-amino acid + a peptide + 2 H+  (cytosol)
   Genes: SF3464

126. 2-oxo-carboxylic acid reductase (glyoxalate reductase) (2-ketoaldonate reductase)
   glyoxylate + NADPH + H+ => glycolate + NADP+  (cytosol)
   Genes: SF3587

127. fused glutathionylspermidine amidase; glutathionylspermidine synthetase
   glutathionylspermidine + H2O <=> glutathione + spermidine  (cytosol)
   Genes: SF3035

128. glutaredoxin 1, redox coenzyme for ribonucleotide reductase (RNR1a)
   2 glutathione + a protein with a disulfide bond => glutathione disulfide + a protein with reduced L-cysteine residues  (cytosol)
   Genes: (SF0802) or (SF1070) or (SF3649)

129. gamma-glutamyltranspeptidase
   glutathione + glycyl-glycine => γ-L-glutamyl-glycylglycine + L-cysteinylglycine  (cytosol)
   Genes: SF3464

130. glutaredoxin 1, redox coenzyme for ribonucleotide reductase (RNR1a)
   2 glutathione + S-sulfo-L-cysteine => glutathione disulfide + L-cysteine + sulfite + H+  (cytosol)
   Genes: SF0802

131. chemotaxis regulator, protein-glutamate methyltransferase
   S-adenosyl-L-methionine + glutathione => S-methylglutathione + S-adenosyl-L-homocysteine + H+  (cytosol)
   Genes: SF1933

132. arsenate reductase
   thiarsahydroxy-[arsenate reductase] + glutathione + H+ => S-glutathionyl-thiarsahydroxy-[arsenate reductase] + H2O  (cytosol)
   Genes: SF3536

133. arsenate reductase
   S-glutathionyl-thiarsahydroxy-[arsenate reductase] + a glutaredoxin dithiol => S-arsorososulfanethiol-[arsenate reductase] + a [glutaredoxin]-glutathione disulfide + H2O  (cytosol)
   Genes: SF3536

134. arsenate reductase
   S-arsorososulfanethiol-[arsenate reductase] + 2 H2O => an [arsenate reductase]-L-cysteine + arsenite + H+  (cytosol)
   Genes: SF3536

135. arsenate reductase
   an [arsenate reductase]-L-cysteine + arsenate + H+ => thiarsahydroxy-[arsenate reductase] + H2O  (cytosol)
   Genes: SF3536

136. glucokinase
   a D-hexose + ATP => D-hexose 6-phosphate + ADP + H+  (cytosol)
   Genes: SF2454

137. acetylase for 30S ribosomal subunit protein S18
   acetyl-CoA + a [histone]-L-lysine => a [histone]-N6-acetyl-L-lysine + CoA + H+  (cytosol)
   Genes: SF4404

138. L-allo-threonine aldolase, PLP-dependent
   L-allo-threonine <=> glycine + acetaldehyde  (cytosol)
   Genes: SF0825

139. L-tartrate dehydratase
   L-tartrate => H2O + oxaloacetate  (cytosol)
   Genes: (SF3103) or (SF3102)

140. Mannose-1-phosphate guanylyltransferase (GDP)
   GDP + H+ + α-D-mannose 1-phosphate => phosphate + GDP-α-D-mannose  (cytosol)
   Genes: (SF2112) or (SF2112)

141. GDP-mannose mannosyl hydrolase
   GDP-α-D-mannose + H2O => D-mannose + H+ + GDP  (cytosol)
   Genes: SF2114

142. 10-formyltetrahydrofolate:L-methionyl-tRNA(fMet) N-formyltransferase
   an N10-formyltetrahydrofolate + an L-methionyl-[initiator tRNAMet] => a tetrahydrofolate + an N-formyl-L-methionyl-[initiator tRNAmet] + H+  (cytosol)
   Genes: SF3319

143. hydrogenase 4
   2 H+ + 2 e- => H2  (cytosol)
   Genes: (SF2530) or (SF2527) or (SF2528) or (SF2526) or (SF2529)

144. N-methyltryptophan oxidase, FAD-binding
   an Nα-methyl L-amino acid + dioxygen + H2O => an L-amino acid + formaldehyde + hydrogen peroxide  (cytosol)
   Genes: SF1066

145. putative amino acid racemase
   an L-amino acid <=> a D-amino acid  (cytosol)
   Genes: SF3399

146. flavin reductase
   2 H+ + riboflavin + NADPH => reduced riboflavin + NADP+  (cytosol)
   Genes: SF3920

147. putative nucleoside triphosphate hydrolase domain protein
   H2O + a nucleoside triphosphate => phosphate + a nucleoside diphosphate + H+  (cytosol)
   Genes: SF2503

148. polynucleotide phosphorylase/polyadenylase
   a single-stranded RNA + phosphate <=> a single-stranded RNA + a nucleoside diphosphate  (cytosol)
   Genes: SF3205

149. ribonuclease PH
   a ribonucleic acid + phosphate <=> a ribonucleic acid + a nucleoside diphosphate  (cytosol)
   Genes: SF3682

150. RNA polymerase, alpha subunit
   a nucleoside triphosphate + a ribonucleic acid <=> diphosphate + a ribonucleic acid  (cytosol)
   Genes: (SF4060) or (SF3689) or (SF4061) or (SF3327)

151. poly(A) polymerase I
   ATP + a ribonucleic acid => diphosphate + a ribonucleic acid  (cytosol)
   Genes: SF0135

152. nucleoside triphosphate pyrophosphohydrolase
   a nucleoside triphosphate + H2O => a nucleoside 5'-monophosphate + diphosphate + H+  (cytosol)
   Genes: SF2796

153. fumarate hydratase (fumarase A), aerobic Class I
   enol-oxaloacetate => oxaloacetate  (cytosol)
   Genes: SF1635

154. Penicillin G acylase precursor
   a penicillin + H2O => 6-aminopenicillanate + a carboxylate  (cytosol)
   Genes: SF4373

155. peptidyl-prolyl cis/trans isomerase (trigger factor)
   a [protein]-L-proline (ω = 180) <=> a [protein]-L-proline (ω = 0)  (cytosol)
   Genes: (SF0025 and SF0024) or (SF0050) or (SF0386) or (SF4279) or (SF3365) or (SF0381) or (SF3850) or (SF3382) or (SF0456) or (SF3367)

156. thiol peroxidase, thioredoxin-dependent
   2 a phenolic donor + hydrogen peroxide => 2 a phenoxyl radical of a phenolic donor + 2 H2O  (cytosol)
   Genes: SF2523

157. phosphoglycerol transferase I
   an osmoregulated periplasmic glucan + an L-1-phosphatidyl-sn-glycerol <=> a 1,2-diacyl-sn-glycerol + H+ + an osmoregulated periplasmic glucan with phosphoglycerol substituent  (cytosol)
   Genes: SF4390

158. putative endoglucanase involved in cellulose biosynthesis
   2 an L-1-phosphatidylethanolamine + cellulose <=> 2 a 1,2-diacyl-sn-glycerol + phosphoethanolamine cellulose  (cytosol)
   Genes: SF3570

159. 3-phosphoserine phosphatase
   L(or D)-O-phosphoserine + H2O + H+ => serine + phosphate  (cytosol)
   Genes: SF4420

160. putative synthetase/amidase
   pyrazinamide + H2O => ammonium + pyrazine-2-carboxylate  (cytosol)
   Genes: (SF4339) or (SF0655) or (SF1455)

161. quinone oxidoreductase, NADPH-dependent
   H+ + NADPH + 2 a quinone => NADP+ + 2 a semiquinone  (cytosol)
   Genes: SF4153

162. nitroreductase A, NADPH-dependent, FMN-dependent
   a C-nitro compound + 2 NADPH + 2 H+ => a hydroxylamino group-containing compound + 2 NADP+ + H2O  (cytosol)
   Genes: SF0805

163. ribonucleoside-diphosphate reductase 2
   a reduced thioredoxin + a ribonucleoside diphosphate => a 2'-deoxyribonucleoside 5'-diphosphate + an oxidized thioredoxin + H2O  (cytosol)
   Genes: (SF2704) or (SF2317) or (SF2703) or (SF2316)

164. ribonucleoside hydrolase 2
   a pyrimidine nucleoside + H2O + H+ => a pyrimidine base + D-ribofuranose  (cytosol)
   Genes: SF2247